I46 (AGStecher/OMM12-Resource): 3-hydroxypropanoate cycle
Organism: [Clostridium] innocuum
4 reactions and 4 genes.

1. 3-Hydroxypropionyl-CoA hydro-lyase (rxn02181_c0), EC 4.2.1.116
   3-Hydroxypropanoyl-CoA ⇌ H2O + Acrylyl-CoA  (cytosol)
   Genes: QQR26031_1
   KEGG R03045; MetaNetX MNXR100691

2. Acetyl-CoA carbon-dioxide ligase (rxn05321_c0), EC 2.1.3.15
   Acetyl-CoA + carboxybiotin → Malonyl-CoA + BIOT  (cytosol)
   Genes: QQR25548_1 and QQR25549_1

3. biotin-carboxyl-carrier-protein:carbon-dioxide ligase (ADP-forming) (rxn06672_c0), EC 6.3.4.14
   ATP + H2CO3 + Holo-[carboxylase] → Phosphate + H+ + ADP + Carboxybiotin-carboxyl-carrier protein  (cytosol)
   Genes: QQR25547_1
   KEGG R04385; MetaNetX MNXR96330

4. Acetyl-CoA:carbon-dioxide ligase (ADP-forming) (rxn06673_c0), EC 2.1.3.15
   Acetyl-CoA + Carboxybiotin-carboxyl-carrier protein → Malonyl-CoA + Holo-[carboxylase]  (cytosol)
   Genes: QQR25548_1 and QQR25549_1
   KEGG R04386; MetaNetX MNXR95220

Genes: QQR26031_1, QQR25548_1, QQR25549_1, QQR25547_1